One subsystem of Marvinbryantia_formatexigens_I_52_DSM_14469 (opencobra/cobratoolbox), a genome-scale metabolic model of Marvinbryantia formatexigens: 14 reactions and 20 genes.

reaction | equation | compartment | EC | gene rule | PMID
N-Acetylglucosamine 2-Epimerase | N-acetyl-D-glucosamine ⇌ N-acetyl-D-mannosamine | cytosol | 5.1.3.8 | 478749.5.peg.1507 or 478749.5.peg.1960 | -
N-Acetyl-D-Mannosamine Kinase | N-acetyl-D-mannosamine + ATP → N-acetyl-D-mannosamine 6-phosphate(2-) + ADP + H+ | cytosol | 2.7.1.60 | 478749.5.peg.184 | -
N-acetylmannosamine 6-phosphate epimerase | N-acetyl-D-mannosamine 6-phosphate(2-) ⇌ N-acetyl-D-glucosamine 6-phosphate(2-) | cytosol | 5.1.3.9 | 478749.5.peg.185 | -
N-Acetylglucosamine-6-Phosphate Deacetylase | N-acetyl-D-glucosamine 6-phosphate(2-) + H2O → acetate + D-Glucosamine 6-phosphate | cytosol | 3.5.1.25 | 478749.5.peg.1279 or 478749.5.peg.2475 | -
Glucosamine-6-Phosphate Deaminase | D-Glucosamine 6-phosphate + H2O → D-Fructose 6-phosphate + Ammonium | cytosol | 3.5.99.6 | 478749.5.peg.1280 or 478749.5.peg.2474 | -
Glutamine-Fructose-6-Phosphate Transaminase | D-Fructose 6-phosphate + L-glutamine → D-Glucosamine 6-phosphate + L-glutamate(1-) | cytosol | 2.6.1.16 | 478749.5.peg.4306 | -
UDP-N-acetyl-D-glucosamine 2-epimerase (Hydrolysis) | H2O + UDP-N-acetyl-alpha-D-glucosamine(2-) ⇌ N-acetyl-D-mannosamine + H+ + UDP | cytosol | 3.2.1.183, 5.1.3.14, 5.1.3.7 | 478749.5.peg.3775 | -
N-Acetylglucosamine Kinase | N-acetyl-D-glucosamine + ATP → N-acetyl-D-glucosamine 6-phosphate(2-) + ADP + H+ | cytosol | 2.7.1.59 | 478749.5.peg.4208 | -
N-Acetylneuraminate lyase | N-acetylneuraminate → N-acetyl-D-mannosamine + pyruvate | cytosol | 4.1.3.3 | 478749.5.peg.3 or 478749.5.peg.183 | -
UDP-N-Acetylglucosamine Diphosphorylase | N-Acetyl-D-glucosamine 1-phosphate + H+ + UTP → Diphosphate + UDP-N-acetyl-alpha-D-glucosamine(2-) | cytosol | 2.7.7.23 | 478749.5.peg.1772 | -
UDP-N-acetylglucosamine 2-epimerase | UDP-N-acetyl-alpha-D-glucosamine(2-) ⇌ UDP-N-acetyl-D-mannosamine | cytosol | 5.1.3.14 | 478749.5.peg.3775 | -
UDP-N-Acetylglucosamine 4-Epimerase | UDP-N-acetyl-alpha-D-glucosamine(2-) ⇌ UDP-N-acetyl-D-galactosamine(2-) | cytosol | 5.1.3.2, 5.1.3.7 | 478749.5.peg.2485 or 478749.5.peg.2589 or 478749.5.peg.4288 | -
UDP-N-acetylglucosamine 1-carboxyvinyltransferase (EC 2.5.1.7) | Phosphoenolpyruvate + UDP-N-acetyl-alpha-D-glucosamine(2-) ⇌ phosphate + UDP-N-acetyl-3-O-(1-carboxyvinyl)-D-glucosamine | cytosol | 2.5.1.7 | 478749.5.peg.2583 or 478749.5.peg.726 | -
UDPgalactopyranose mutase | UDP-D-galactose(2-) → UDP-D-galacto-1,4-furanose | cytosol | 5.4.99.9 | 478749.5.peg.2407 | -

Subsystem: Aminosugar metabolism